Histidine metabolism in Abiotrophia defectiva ATCC 49176
Subsystem of Abiotrophia defectiva ATCC 49176 (cgj-tang/MAMBO_MCMC_run), a genome-scale metabolic model of Abiotrophia defectiva ATCC 49176. It holds 12 reactions and 10 genes.
The model file names no subsystems; reactions are grouped by the subsystem or pathway that their identifiers have in BiGG, VMH, KEGG or MetaCyc, so a group may be only a fragment of its pathway.

reaction | equation | compartment | EC | gene rule | PMID
histidinol-phosphatase | H2O + L-Histidinol phosphate → L-Histidinol + phosphate | cytosol | 3.1.3.15 | 592010.4.peg.1589 | -
histidinol dehydrogenase | H2O + L-Histidinol + 2 NAD+ → 3 H+ + L-histidine + 2 NADH | cytosol | 1.1.1.23 | 592010.4.peg.936 | -
L-histidinol:NAD+ oxidoreductase | L-Histidinol + NAD+ ⇌ H+ + L-Histidinal + NADH | cytosol | - | 592010.4.peg.936 | -
L-histidinal:NAD+ oxidoreductase | H2O + L-Histidinal + NAD+ → 2 H+ + L-histidine + NADH | cytosol | - | 592010.4.peg.936 | -
Imidazole acetaldeyde dehydrogenase | H2O + imidazole-4-acetaldehyde + NAD+ → 2 H+ + imidazol-4-ylacetate + NADH | cytosol | 1.2.1.3 | 592010.4.peg.2503 | -
phosphoribosylpyrophosphate synthetase | ATP + alpha-D-Ribose 5-phosphate ⇌ AMP + H+ + 5-Phospho-alpha-D-ribose 1-diphosphate | cytosol | 2.7.6.1 | 592010.4.peg.1271 | -
ATP phosphoribosyltransferase | ATP + 5-Phospho-alpha-D-ribose 1-diphosphate → Diphosphate + 1-(5-Phosphoribosyl)-ATP | cytosol | 2.4.2.17 | 592010.4.peg.934 and 592010.4.peg.935 | -
phosphoribosyl-ATP pyrophosphatase | H2O + 1-(5-Phosphoribosyl)-ATP → H+ + Diphosphate + 1-(5-Phosphoribosyl)-AMP | cytosol | 3.6.1.31 | 592010.4.peg.940 and 592010.4.peg.940 | -
phosphoribosyl-AMP cyclohydrolase | H2O + 1-(5-Phosphoribosyl)-AMP → 1-(5-Phosphoribosyl)-5-[(5-phosphoribosylamino)methylideneamino]imidazole-4-carboxamide | cytosol | 3.5.4.19 | 592010.4.peg.940 and 592010.4.peg.940 | -
1-(5-phosphoribosyl)-5-[(5-phosphoribosylamino)methylideneamino)imidazole-4-carboxamide isomerase | 1-(5-Phosphoribosyl)-5-[(5-phosphoribosylamino)methylideneamino]imidazole-4-carboxamide ⇌ 5-[(5-phospho-1-deoxyribulos-1-ylamino)methylideneamino]-1-(5-phosphoribosyl)imidazole-4-carboxamide | cytosol | 5.3.1.16 | 592010.4.peg.938 | -
Imidazole-glycerol-3-phosphate synthase | L-glutamine + 5-[(5-phospho-1-deoxyribulos-1-ylamino)methylideneamino]-1-(5-phosphoribosyl)imidazole-4-carboxamide → 5-Amino-1-(5-Phospho-D-ribosyl)imidazole-4-carboxamide + D-erythro-1-(Imidazol-4-yl)glycerol 3-phosphate + L-glutamate(1-) + H+ | cytosol | 2.4.2.- | 592010.4.peg.937 | -
imidazoleglycerol-phosphate dehydratase | D-erythro-1-(Imidazol-4-yl)glycerol 3-phosphate → H2O + 3-(Imidazol-4-yl)-2-oxopropyl phosphate | cytosol | 4.2.1.19 | 592010.4.peg.933 | -